Glycine, serine, alanine, and threonine metabolism in Bacillus cereus HuA2 9
Subsystem of AGORA2 Bacillus cereus HuA2 9, a genome-scale metabolic model of Bacillus cereus HuA2 9, version 2.01. It holds 26 reactions and 40 genes.

- 3,4-Dihydroxypyridine + O-Acetyl-L-serine ⇌ 3-(3,4-Dihydroxypyridin-1-yl)-L-alanine + Acetate + 2 H+ in the cytosol. O3-Acetyl-L-serine acetate-lyase (adding 3,4-dihydroxypyridin-1-yl), encoded by IG9_RS27865.
- L-aspartate + ATP → 4-Phospho-L-aspartate + ADP in the cytosol. aspartate kinase, irreversible, encoded by 1053204.3.1398.peg or 1053204.3.3241.peg.
- L-Aspartate 4-semialdehyde + NADP+ + phosphate ⇌ 4-Phospho-L-aspartate + H+ + NADPH in the cytosol. aspartate-semialdehyde dehydrogenase (EC 1.2.1.11), encoded by 1053204.3.1399_2.peg or 1053204.3.2691_2.peg.
- Choline + NAD+ → betaine aldehyde + H+ + NADH in the cytosol. choline dehydrogenase (EC 1.1.1.-, 1.1.1.1), encoded by WP_016091453.1 or IG9_RS09825 or IG9_RS00755 or IG9_RS13885 or WP_016093279.1.
- betaine aldehyde + H2O + NAD+ → glycine betaine + 2 H+ + NADH in the cytosol. betaine-aldehyde dehydrogenase (EC 1.2.1.8), encoded by IG9_RS17960.
- betaine aldehyde + H2O + NADP+ → glycine betaine + 2 H+ + NADPH in the cytosol. betaine-aldehyde dehydrogenase (EC 1.2.1.8), encoded by IG9_RS17960.
- Hydrogen sulfide + L-serine → L-cysteine + H2O in the cytosol. L-Serine hydro-lyase (adding homocysteine), encoded by IG9_RS09835.
- O2 + D-proline → 1-pyrroline-2-carboxylate + Hydrogen peroxide + H+ in the cytosol. pro-D[c]:oxygen oxidoreductase (deaminating) (EC 1.4.3.3), encoded by IG9_RS01470.
- L-serine + 5,6,7,8-Tetrahydrofolate → Glycine + H2O + 5,10-Methylenetetrahydrofolate in the cytosol. glycine hydroxymethyltransferase, encoded by 1053204.3.5105.peg.
- Glycine + H+ + Lipoylprotein → S-Aminomethyldihydrolipoylprotein + CO2 in the cytosol. glycine-cleavage complex (EC 1.4.4.2), encoded by IG9_RS09140 or IG9_RS09145.
- S-Aminomethyldihydrolipoylprotein + 5,6,7,8-Tetrahydrofolate → Dihydrolipolprotein + 5,10-Methylenetetrahydrofolate + Ammonium in the cytosol. glycine cleavage complex (EC 2.1.2.10), encoded by (IG9_RS23400 and IG9_RS09150) or (IG9_RS22830 or WP_002124872.1).
- Dihydrolipolprotein + NAD+ → H+ + Lipoylprotein + NADH in the cytosol. glycine-cleavage complex (EC 1.8.1.4), encoded by (IG9_RS23400 and unknown gene) or (IG9_RS09140 and IG9_RS09145 and IG9_RS23400).
- Acetyl-CoA + Glycine → L-2-amino-3-oxobutanoic acid + CoA in the cytosol. glycine C-acetyltransferase irreversible, encoded by 1053204.3.4385_4.peg.
- L-homoserine + NAD+ ⇌ L-Aspartate 4-semialdehyde + H+ + NADH in the cytosol. homoserine dehydrogenase (NADH) (EC 1.1.1.3), encoded by 1053204.3.193.peg or 1053204.3.3087.peg or 1053204.3.5194.peg.
- L-homoserine + NADP+ ⇌ L-Aspartate 4-semialdehyde + H+ + NADPH in the cytosol. homoserine dehydrogenase (NADPH) (EC 1.1.1.3), encoded by 1053204.3.193.peg or 1053204.3.3087.peg or 1053204.3.5194.peg.
- ATP + L-homoserine → ADP + H+ + O-phosphonato-L-homoserine(2-) in the cytosol. homoserine kinase (EC 2.7.1.39), encoded by 1053204.3.3085_6.peg.
- H2O + O-phosphonato-L-homoserine(2-) → phosphate + L-threonine in the cytosol. Threonine Synthase (EC 4.2.3.1), encoded by 1053204.3.3086.peg.
- NAD+ + L-threonine → L-2-amino-3-oxobutanoic acid + H+ + NADH in the cytosol. L-threonine dehydrogenase (EC 1.1.1.103), encoded by 1053204.3.4384.peg.
- L-threonine → 2-Oxobutanoate + Ammonium in the cytosol. L-Threonine Deaminase (EC 4.3.1.19), encoded by 1053204.3.2653_2.peg or 1053204.3.3190_3.peg.
- 3-Phospho-D-glycerate + NAD+ ⇌ 3-phosphonatooxypyruvate(3-) + H+ + NADH in the cytosol. 3-Phospho-D-glycerateNAD+ 2-oxidoreductase (EC 1.1.1.95), encoded by 1053204.3.670.peg.
- 3-phosphonatooxypyruvate(3-) + L-glutamate → 2-Oxoglutarate + O-Phospho-L-serine in the cytosol. Phosphoserine Transaminase (EC 2.6.1.52), encoded by 1053204.3.671_2.peg.
- H2O + O2 + Sarcosine → formaldehyde + Glycine + Hydrogen peroxide in the cytosol. sarcosine oxidase (EC 1.5.3.1), encoded by WP_016091546.1 and (IG9_RS01490 or WP_016091549.1 or IG9_RS01485).
- D-serine → Ammonium + Pyruvate in the cytosol. d_Serine deaminase (EC 4.3.1.18), encoded by WP_016092886.1 or IG9_RS16035.
- Pyruvate + L-serine ⇌ L-alanine + 3-hydroxypyruvate in the cytosol. serine-pyruvate aminotransferase (EC 2.6.1.51), encoded by unknown gene and WP_016092606.1.
- H+ + 3-hydroxypyruvate + NADH ⇌ D-glycerate + NAD+ in the cytosol. glycerate dehydrogenase (EC 1.1.1.29), encoded by (IG9_RS17645 or IG9_RS22960) or (IG9_RS17645 or IG9_RS22960) or (IG9_RS17645 or IG9_RS22960).
- H+ + 3-hydroxypyruvate + NADPH ⇌ D-glycerate + NADP+ in the cytosol. Glycerate dehydrogenase (NADP) (EC 1.1.1.79, 1.1.1.81), encoded by (IG9_RS22960 or IG9_RS17645) or (IG9_RS22960 or IG9_RS17645).

Genes: IG9_RS27865, 1053204.3.1399_2.peg, 1053204.3.2691_2.peg, 1053204.3.1398.peg, 1053204.3.3241.peg, IG9_RS17960, WP_016091453.1, IG9_RS09825, IG9_RS00755, IG9_RS13885, WP_016093279.1, IG9_RS09835, IG9_RS01470, IG9_RS09140, IG9_RS09145, IG9_RS23400, IG9_RS09150, IG9_RS22830, WP_002124872.1, 1053204.3.5105.peg, 1053204.3.4385_4.peg, IG9_RS17645, IG9_RS22960, 1053204.3.193.peg, 1053204.3.3087.peg, 1053204.3.5194.peg, 1053204.3.3085_6.peg, 1053204.3.670.peg, 1053204.3.671_2.peg, WP_016091546.1, IG9_RS01490, WP_016091549.1, IG9_RS01485, WP_016092886.1, IG9_RS16035, WP_016092606.1, 1053204.3.4384.peg, 1053204.3.2653_2.peg, 1053204.3.3190_3.peg, 1053204.3.3086.peg